L-leucine biosynthesis in an organism or community that the file does not name
Subsystem of output_orthofinder_from_ec042 (PaulineGHG/aucomana), a genome-scale metabolic model of an organism or community that the file does not name. It holds 5 reactions and 5 genes.

1. 2-isopropylmalate synthase
   3-methyl-2-oxobutanoate + H2O + acetyl-CoA => H+ + (2S)-2-isopropylmalate + CoA  (cytosol)
   Genes: EcHS_A0079

2. 3-isopropylmalate dehydratase
   2-isopropylmaleate + H2O <=> (2S)-2-isopropylmalate  (cytosol)
   Genes: (EcHS_A0076) or (EcHS_A0077)

3. 3-isopropylmalate dehydrogenase
   (2R,3S)-3-isopropylmalate + NAD+ => (2S)-2-isopropyl-3-oxosuccinate + NADH + H+  (cytosol)
   Genes: EcHS_A0078

4. branched-chain amino-acid aminotransferase
   L-leucine + 2-oxoglutarate <=> L-glutamate + 4-methyl-2-oxopentanoate  (cytosol)
   Genes: EcHS_A3987

5. 3-isopropylmalate dehydratase
   (2R,3S)-3-isopropylmalate <=> 2-isopropylmaleate + H2O  (cytosol)
   Genes: (EcHS_A0076) or (EcHS_A0077)

Genes: EcHS_A0079, EcHS_A0078, EcHS_A0076, EcHS_A0077, EcHS_A3987